bin69.mdl (vicru93/Community-scale-metabolic-modelling-in-AD): Pentose and glucuronate interconversions
Organism: an organism or community that the file does not name
13 reactions and 23 genes.
The model file names no subsystems; reactions are grouped by the subsystem or pathway that their identifiers have in BiGG, VMH, KEGG or MetaCyc, so a group may be only a fragment of its pathway.

- ATP + D-Ribulose => ADP + H+ + D-Ribulose5-phosphate in the cytosol. ATP:D-ribulose 5-phosphotransferase (EC 2.7.1.16, 2.7.1.47), encoded by bin69.fa_assembly.RAST.CDS.1129_mRNA and bin69.fa_assembly.RAST.CDS.1129. Rhea 17604; KEGG R01526; MetaNetX MNXR103432.
- 5-Dehydro-4-deoxy-D-glucuronate <=> 2,5-Diketo-3-deoxy-D-gluconate in the cytosol. 5-Dehydro-4-deoxy-D-glucuronate ketol-isomerase (EC 5.3.1.17), encoded by bin69.fa_assembly.RAST.CDS.403 and bin69.fa_assembly.RAST.CDS.403_mRNA. KEGG R04383; MetaNetX MNXR108856.
- NAD + 2-keto-3-deoxygluconate <=> NADH + H+ + 2,5-Diketo-3-deoxy-D-gluconate in the cytosol. 2-Dehydro-3-deoxy-D-gluconate:NAD+ 5-oxidoreductase (EC 1.1.1.127, 1.1.1.125), encoded by bin69.fa_assembly.RAST.CDS.402. Rhea 24235; KEGG R01542; MetaNetX MNXR139051.
- L-Arabinose <=> L-Ribulose in the cytosol. L-Arabinose aldose-ketose-isomerase (EC 5.3.1.4), encoded by bin69.fa_assembly.RAST.CDS.1128_mRNA and bin69.fa_assembly.RAST.CDS.1128. Rhea 14824; KEGG R01761; MetaNetX MNXR107160, MNXR140013.
- ATP + L-Ribulose => ADP + H+ + L-ribulose-5-phosphate in the cytosol. ATP:L-ribulose 5-phosphotransferase (EC 2.7.1.16), encoded by bin69.fa_assembly.RAST.CDS.1129_mRNA and bin69.fa_assembly.RAST.CDS.1129. Rhea 22075, 22073; KEGG R02439; MetaNetX MNXR103433.
- L-ribulose-5-phosphate <=> D-Xylulose5-phosphate in the cytosol. L-ribulose-5-phosphate 4-epimerase (EC 5.1.3.4), encoded by bin69.fa_assembly.RAST.CDS.1127_mRNA and bin69.fa_assembly.RAST.CDS.1127. Rhea 22371; KEGG R05850; MetaNetX MNXR103434.
- D-Galacturonate <=> D-Tagaturonate in the cytosol. D-Galacturonate aldose-ketose-isomerase (EC 5.3.1.12), encoded by bin69.fa_assembly.RAST.CDS.295_mRNA and bin69.fa_assembly.RAST.CDS.295. Rhea 27705; KEGG R01983; MetaNetX MNXR100469, MNXR115902.
- NAD + D-Altronate <=> NADH + H+ + D-Tagaturonate in the cytosol. D-Altronate:NAD+ 3-oxidoreductase (EC 1.1.1.58), encoded by bin69.fa_assembly.RAST.CDS.293_mRNA and bin69.fa_assembly.RAST.CDS.293. Rhea 17816; KEGG R02555; MetaNetX MNXR104710.
- galacturonate <=> D-Tagaturonate in the cytosol. D-Galacturonate aldose-ketose-isomerase (EC 5.3.1.12), encoded by bin69.fa_assembly.RAST.CDS.295_mRNA and bin69.fa_assembly.RAST.CDS.295. KEGG R01983.
- D-Altronate => H2O + 2-keto-3-deoxygluconate in the cytosol. D-altronate hydro-lyase (2-dehydro-3-deoxy-D-gluconate-forming) (EC 4.2.1.7), encoded by bin69.fa_assembly.RAST.CDS.294_mRNA and bin69.fa_assembly.RAST.CDS.294. Rhea 15960, 15958; KEGG R01540; MetaNetX MNXR138045.
- NAD + D-Mannonate <=> NADH + H+ + D-Fructuronate in the cytosol. D-Mannonate:NAD+ 5-oxidoreductase (EC 1.1.1.57), encoded by bin69.fa_assembly.RAST.CDS.364 and bin69.fa_assembly.RAST.CDS.321_mRNA and bin69.fa_assembly.RAST.CDS.364_mRNA and bin69.fa_assembly.RAST.CDS.321 and bin69.fa_assembly.RAST.CDS.348_mRNA and bin69.fa_assembly.RAST.CDS.348. KEGG R02454; MetaNetX MNXR101389.
- Glucuronate <=> D-Fructuronate in the cytosol. D-glucuronate aldose-ketose-isomerase (EC 5.3.1.12), encoded by bin69.fa_assembly.RAST.CDS.295_mRNA and bin69.fa_assembly.RAST.CDS.295. KEGG R01482; MetaNetX MNXR100468, MNXR115923.
- D-Mannonate => H2O + 2-keto-3-deoxygluconate in the cytosol. D-mannonate hydro-lyase (EC 4.2.1.8), encoded by bin69.fa_assembly.RAST.CDS.363_mRNA and bin69.fa_assembly.RAST.CDS.363. Rhea 20098, 20100; KEGG R05606; MetaNetX MNXR138624.